Cardiolipin Biosynthesis CL(18:4(6Z,9Z,12Z,15Z)/18:0/18:2(9Z,12Z)/18:0) (SMP0297600)

Organism: Mus musculus
Category: Metabolite Pathway / Metabolic

Description
Cardiolipin (CL) is an important component of the inner mitochondrial membrane where it constitutes about 20% of the total lipid composition. It is essential for the optimal function of numerous enzymes that are involved in mitochondrial energy metabolism (Wikipedia). Cardiolipin biosynthesis occurs mainly in the mitochondria, but there also exists an alternative synthesis route for CDP-diacylglycerol that takes place in the endoplasmic reticulum. This second route may supplement this pathway. All membrane-localized enzymes are coloured dark green in the image. First, dihydroxyacetone phosphate (or glycerone phosphate) from glycolysis is used by the cytosolic enzyme glycerol-3-phosphate dehydrogenase [NAD(+)] to synthesize sn-glycerol 3-phosphate. Second, the mitochondrial outer membrane enzyme glycerol-3-phosphate acyltransferase esterifies an acyl-group to the sn-1 position of sn-glycerol 3-phosphate to form 1-acyl-sn-glycerol 3-phosphate (lysophosphatidic acid or LPA). Third, the enzyme 1-acyl-sn-glycerol-3-phosphate acyltransferase converts LPA into phosphatidic acid (PA or 1,2-diacyl-sn-glycerol 3-phosphate) by esterifying an acyl-group to the sn-2 position of the glycerol backbone. PA is then transferred to the inner mitochondrial membrane to continue cardiolipin synthesis. Fourth, magnesium-dependent phosphatidate cytidylyltransferase catalyzes the conversion of PA into CDP-diacylglycerol. Fifth, CDP-diacylglycerol--glycerol-3-phosphate 3-phosphatidyltransferase synthesizes phosphatidylglycerophosphate (PGP). Sixth, phosphatidylglycerophosphatase and protein-tyrosine phosphatase dephosphorylates PGP to form phosphatidylglycerol (PG). Last, cardiolipin synthase catalyzes the synthesis of cardiolipin by transferring a phosphatidyl group from a second CDP-diacylglycerol to PG. It requires a divalent metal cation cofactor.

References
PMID 3027100, PMID 3755721, PMID 3015943, PMID 1721057, PMID 16682971, PMID 16141072